Biosynthesis of nucleotide sugars - Burkholderia dolosa
KEGG pathway bdl01250
Organism: Burkholderia dolosa (Prokaryotes > Bacteria > Betaproteobacteria > Burkholderia)
Genes are placed on KEGG's reference pathway by orthology. The organism may not use every step.
Class: Pathway map

## UDP-MurNAc biosynthesis, Fru-6P => UDP-MurNAc (module M00995, complete in this genome)
Step 1: D-Fructose 6-phosphate => D-Glucosamine 6-phosphate. L-Glutamine + D-Fructose 6-phosphate <=> L-Glutamate + D-Glucosamine 6-phosphate (R00768, EC 2.6.1.16). Catalysed by glutamine---fructose-6-phosphate transaminase (isomerizing): glmS (AK34_125), AK34_280, glmS (AK34_4254), glmS (AK34_4894), glmS (AK34_5456).
Step 2: D-Glucosamine 6-phosphate => alpha-D-Glucosamine 1-phosphate. alpha-D-Glucosamine 1-phosphate <=> D-Glucosamine 6-phosphate (R02060, EC 5.4.2.10). Catalysed by phosphoglucosamine mutase: glmM (AK34_1869).
Step 3: alpha-D-Glucosamine 1-phosphate => N-Acetyl-alpha-D-glucosamine 1-phosphate. Acetyl-CoA + alpha-D-Glucosamine 1-phosphate <=> CoA + N-Acetyl-alpha-D-glucosamine 1-phosphate (R05332, EC 2.3.1.157). Catalysed by bifunctional UDP-N-acetylglucosamine pyrophosphorylase / glucosamine-1-phosphate N-acetyltransferase: glmU (AK34_126).
Step 4: N-Acetyl-alpha-D-glucosamine 1-phosphate => UDP-N-acetyl-alpha-D-glucosamine. UTP + N-Acetyl-alpha-D-glucosamine 1-phosphate <=> Diphosphate + UDP-N-acetyl-alpha-D-glucosamine (R00416, EC 2.7.7.23). Catalysed by bifunctional UDP-N-acetylglucosamine pyrophosphorylase / glucosamine-1-phosphate N-acetyltransferase: glmU.
Step 5: UDP-N-acetyl-alpha-D-glucosamine => UDP-N-acetyl-3-(1-carboxyvinyl)-D-glucosamine. Phosphoenolpyruvate + UDP-N-acetyl-alpha-D-glucosamine <=> UDP-N-acetyl-3-(1-carboxyvinyl)-D-glucosamine + Orthophosphate (R00660, EC 2.5.1.7). Catalysed by UDP-N-acetylglucosamine 1-carboxyvinyltransferase: murA (AK34_2723), AK34_4012.
Step 6: UDP-N-acetyl-3-(1-carboxyvinyl)-D-glucosamine => UDP-N-acetylmuramate. UDP-N-acetylmuramate + NAD+ <=> UDP-N-acetyl-3-(1-carboxyvinyl)-D-glucosamine + NADH + H+ (R03191, EC 1.3.1.98). Catalysed by UDP-N-acetylmuramate dehydrogenase: murB (AK34_529). Alternatively: UDP-N-acetylmuramate + NADP+ <=> UDP-N-acetyl-3-(1-carboxyvinyl)-D-glucosamine + NADPH + H+ (R03192, EC 1.3.1.98). Catalysed by UDP-N-acetylmuramate dehydrogenase: murB.

## ADP-LDmanHep biosynthesis, sedoheptulose-7P => ADP-LDmanHep (module M00064, complete in this genome)
Step 1: Sedoheptulose 7-phosphate <=> D-glycero-beta-D-manno-Heptose 7-phosphate (R05645, EC 5.3.1.28). Catalysed by D-sedoheptulose 7-phosphate isomerase: AK34_2864.
Step 2: D-glycero-beta-D-manno-Heptose 7-phosphate => D-glycero-beta-D-manno-Heptose 1,7-bisphosphate. ATP + D-glycero-beta-D-manno-Heptose 7-phosphate <=> ADP + D-glycero-beta-D-manno-Heptose 1,7-bisphosphate (R05646, EC 2.7.1.167). Catalysed by D-glycero-beta-D-manno-heptose-7-phosphate kinase: rfaE1 (AK34_2123).
Step 3: D-glycero-beta-D-manno-Heptose 1,7-bisphosphate => D-glycero-beta-D-manno-Heptose 1-phosphate. D-glycero-beta-D-manno-Heptose 1,7-bisphosphate + H2O <=> D-glycero-beta-D-manno-Heptose 1-phosphate + Orthophosphate (R05647, EC 3.1.3.82). Catalysed by D-glycero-D-manno-heptose 1,7-bisphosphate phosphatase: AK34_386, AK34_5233.
Step 4: D-glycero-beta-D-manno-Heptose 1-phosphate => ADP-D-glycero-beta-D-manno-heptose. ATP + D-glycero-beta-D-manno-Heptose 1-phosphate <=> Diphosphate + ADP-D-glycero-beta-D-manno-heptose (R05644, EC 2.7.7.70). Catalysed by D-glycero-beta-D-manno-heptose 1-phosphate adenylyltransferase: rfaE2 (AK34_200).
Step 5: ADP-D-glycero-beta-D-manno-heptose <=> ADP-L-glycero-beta-D-manno-heptose (R05176, EC 5.1.3.20). Catalysed by ADP-L-glycero-D-manno-heptose 6-epimerase: rfaD (AK34_2122).

## CMP-KDO biosynthesis, ribulose-5P => CMP-KDO (module M00063, complete in this genome)
Step 1: D-Ribulose 5-phosphate => D-Arabinose 5-phosphate. D-Arabinose 5-phosphate <=> D-Ribulose 5-phosphate (R01530, EC 5.3.1.13). Catalysed by arabinose-5-phosphate isomerase: AK34_318.
Step 2: D-Arabinose 5-phosphate => 3-Deoxy-D-manno-octulosonate 8-phosphate. 3-Deoxy-D-manno-octulosonate 8-phosphate + Orthophosphate <=> Phosphoenolpyruvate + D-Arabinose 5-phosphate + H2O (R03254, EC 2.5.1.55). Catalysed by 2-dehydro-3-deoxyphosphooctonate aldolase (KDO 8-P synthase): kdsA (AK34_999).
Step 3: 3-Deoxy-D-manno-octulosonate 8-phosphate => 3-Deoxy-D-manno-octulosonate. 3-Deoxy-D-manno-octulosonate 8-phosphate + H2O <=> 3-Deoxy-D-manno-octulosonate + Orthophosphate (R03350, EC 3.1.3.45). Catalysed by 3-deoxy-D-manno-octulosonate 8-phosphate phosphatase (KDO 8-P phosphatase): AK34_317.
Step 4: 3-Deoxy-D-manno-octulosonate => CMP-3-deoxy-D-manno-octulosonate. CTP + 3-Deoxy-D-manno-octulosonate <=> Diphosphate + CMP-3-deoxy-D-manno-octulosonate (R03351, EC 2.7.7.38). Catalysed by 3-deoxy-manno-octulosonate cytidylyltransferase (CMP-KDO synthetase): kdsB (AK34_536).

## dTDP-L-Rha biosynthesis, Glc-1P => dTDP-L-Rha (module M00793, complete in this genome)
Step 1: D-Glucose 1-phosphate => dTDP-glucose. dTTP + D-Glucose 1-phosphate <=> Diphosphate + dTDP-glucose (R02328, EC 2.7.7.24). Catalysed by glucose-1-phosphate thymidylyltransferase: rfbA (AK34_2300).
Step 2: dTDP-glucose => dTDP-4-oxo-6-deoxy-D-glucose. dTDP-glucose <=> dTDP-4-oxo-6-deoxy-D-glucose + H2O (R06513, EC 4.2.1.46). Catalysed by dTDP-glucose 4,6-dehydratase: rfbB (AK34_2301).
Step 3: dTDP-4-oxo-6-deoxy-D-glucose <=> dTDP-4-dehydro-beta-L-rhamnose (R06514, EC 5.1.3.13). Catalysed by dTDP-4-dehydrorhamnose 3,5-epimerase: rfbC (AK34_2299).
Step 4: dTDP-4-dehydro-beta-L-rhamnose => dTDP-L-rhamnose. dTDP-L-rhamnose + NADP+ <=> dTDP-4-dehydro-beta-L-rhamnose + NADPH + H+ (R02777, EC 1.1.1.133). Catalysed by dTDP-4-dehydrorhamnose reductase: rfbD (AK34_2298), AK34_5392.

## UDP-MurNAc biosynthesis, anhMurNAc => UDP-MurNAc (module M00996, complete in this genome)
Step 1: 1,6-Anhydro-N-acetyl-beta-muramate => N-Acetylmuramic acid 6-phosphate. ATP + 1,6-Anhydro-N-acetyl-beta-muramate + H2O <=> ADP + N-Acetylmuramic acid 6-phosphate (R12755, EC 2.7.1.170). Catalysed by anhydro-N-acetylmuramic acid kinase: AK34_2467.
Step 2: N-Acetylmuramic acid 6-phosphate => N-Acetylmuramate. N-Acetylmuramic acid 6-phosphate + H2O <=> N-Acetylmuramate + Orthophosphate (R11785, EC 3.1.3.105). Catalysed by N-acetyl-D-muramate 6-phosphate phosphatase: gph (AK34_2138).
Step 3: N-Acetylmuramate => N-Acetylmuramic acid alpha-1-phosphate. N-Acetylmuramate + ATP <=> N-Acetylmuramic acid alpha-1-phosphate + ADP (R11024, EC 2.7.1.221). Catalysed by N-acetylmuramate 1-kinase: AK34_377.
Step 4: N-Acetylmuramic acid alpha-1-phosphate => UDP-N-acetylmuramate. N-Acetylmuramic acid alpha-1-phosphate + UTP <=> UDP-N-acetylmuramate + Diphosphate (R11025, EC 2.7.7.99). Catalysed by N-acetyl-alpha-D-muramate 1-phosphate uridylyltransferase: AK34_376.

## UDP-Glc biosynthesis, Glc => UDP-Glc (module M00549, complete in this genome)
Step 1: alpha-D-Glucose => alpha-D-Glucose 6-phosphate. ATP + alpha-D-Glucose <=> ADP + alpha-D-Glucose 6-phosphate (R01786, EC 2.7.1.2). Catalysed by glucokinase: glk (AK34_2216).
Step 2: alpha-D-Glucose 6-phosphate => D-Glucose 1-phosphate. D-Glucose 1-phosphate <=> alpha-D-Glucose 6-phosphate (R00959, EC 5.4.2.2). Catalysed by phosphomannomutase / phosphoglucomutase: AK34_2275.
Step 3: D-Glucose 1-phosphate => UDP-glucose. UTP + D-Glucose 1-phosphate <=> Diphosphate + UDP-glucose (R00289, EC 2.7.7.9). Catalysed by UTP--glucose-1-phosphate uridylyltransferase: galU (AK34_1732), galU (AK34_4453).

## GDP-Man biosynthesis, Fru-6P => GDP-Man (module M01000, complete in this genome)
Step 1: D-Fructose 6-phosphate <=> D-Mannose 6-phosphate. D-Mannose 6-phosphate <=> D-Fructose 6-phosphate (R00772, EC 5.3.1.8). Catalysed by mannose-1-phosphate guanylyltransferase / mannose-6-phosphate isomerase: AK34_2297, AK34_4167, AK34_4592.
Step 2: D-Mannose 6-phosphate <=> D-Mannose 1-phosphate (R01818, EC 5.4.2.8). Catalysed by phosphomannomutase / phosphoglucomutase: AK34_2275.
Step 3: D-Mannose 1-phosphate => GDP-mannose. GTP + D-Mannose 1-phosphate <=> Diphosphate + GDP-mannose (R00885, EC 2.7.7.13). Catalysed by mannose-1-phosphate guanylyltransferase / mannose-6-phosphate isomerase: AK34_2297, AK34_4167, AK34_4592.

## GDP-6-deoxy-Tal biosynthesis, GDP-Man => GDP-6-deoxy-Tal (module M01019, complete in this genome)
Step 1: GDP-mannose => GDP-4-dehydro-6-deoxy-D-mannose. GDP-mannose <=> GDP-4-dehydro-6-deoxy-D-mannose + H2O (R00888, EC 4.2.1.47). Catalysed by GDPmannose 4,6-dehydratase: gmd (AK34_2294), gmd (AK34_4460).
Step 2: GDP-4-dehydro-6-deoxy-D-mannose => GDP-6-deoxy-D-talose. GDP-6-deoxy-D-talose + NAD+ <=> GDP-4-dehydro-6-deoxy-D-mannose + NADH + H+ (R03396, EC 1.1.1.135). Catalysed by GDP-6-deoxy-D-talose 4-dehydrogenase: AK34_2293, AK34_4461. Alternatively: GDP-6-deoxy-D-talose + NADP+ <=> GDP-4-dehydro-6-deoxy-D-mannose + NADPH + H+ (R03398, EC 1.1.1.135). Catalysed by GDP-6-deoxy-D-talose 4-dehydrogenase: AK34_2293, AK34_4461.

## GDP-DDmanHep biosynthesis, sedoheptulose-7P => GDP-DDmanHep (module M01028, partly present)
Step 1: Sedoheptulose 7-phosphate <=> D-glycero-alpha-D-manno-Heptose 7-phosphate (R09769, EC 5.3.1.28). Catalysed by D-sedoheptulose 7-phosphate isomerase: AK34_2864.
Step 2: D-glycero-alpha-D-manno-Heptose 7-phosphate => D-glycero-alpha-D-manno-Heptose 1,7-bisphosphate. Reaction R09770. No gene is listed for this step.
Step 3: D-glycero-alpha-D-manno-Heptose 1,7-bisphosphate => D-glycero-alpha-D-manno-Heptose 1-phosphate. D-glycero-alpha-D-manno-Heptose 1,7-bisphosphate + H2O <=> D-glycero-alpha-D-manno-Heptose 1-phosphate + Orthophosphate (R09771, EC 3.1.3.83). Catalysed by D-glycero-D-manno-heptose 1,7-bisphosphate phosphatase: AK34_386, AK34_5233.
Step 4: D-glycero-alpha-D-manno-Heptose 1-phosphate => GDP-D-glycero-alpha-D-manno-heptose. Reaction R09772. No gene is listed for this step.

## UDP-Xyl/L-Ara biosynthesis, UDP-Glc => UDP-Xyl => UDP-L-Ala (module M00997, partly present)
Step 1: UDP-glucose => UDP-glucuronate. UDP-glucose + H2O + 2 NAD+ <=> UDP-glucuronate + 2 NADH + 2 H+ (R00286, EC 1.1.1.22). Catalysed by UDPglucose 6-dehydrogenase: AK34_2124, AK34_4590.
Step 2: UDP-glucuronate => UDP-D-xylose. UDP-glucuronate <=> UDP-D-xylose + CO2 (R01384, EC 4.1.1.35). Catalysed by UDP-glucuronate decarboxylase: AK34_2921, AK34_5222.
Step 3: UDP-D-xylose <=> UDP-L-arabinose. Reaction R01473. No gene is listed for this step.

## Further reactions
- CDP-4-dehydro-6-deoxy-D-glucose => CDP-4-dehydro-3,6-dideoxy-D-glucose. CDP-4-dehydro-3,6-dideoxy-D-glucose + NAD+ + H2O <=> CDP-4-dehydro-6-deoxy-D-glucose + NADH + H+ (R03391, EC 1.17.1.1). Catalysed by CDP-4-dehydro-6-deoxyglucose reductase, E3: AK34_589.
- CDP-4-dehydro-6-deoxy-D-glucose => CDP-4-dehydro-3,6-dideoxy-D-glucose. CDP-4-dehydro-3,6-dideoxy-D-glucose + NADP+ + H2O <=> CDP-4-dehydro-6-deoxy-D-glucose + NADPH + H+ (R03392, EC 1.17.1.1). Catalysed by CDP-4-dehydro-6-deoxyglucose reductase, E3: AK34_589.
- dTDP-4-oxo-6-deoxy-D-glucose => dTDP-4-amino-4,6-dideoxy-D-galactose. dTDP-4-amino-4,6-dideoxy-D-galactose + 2-Oxoglutarate <=> dTDP-4-oxo-6-deoxy-D-glucose + L-Glutamate (R04438, EC 2.6.1.59). Catalysed by dTDP-4-amino-4,6-dideoxygalactose transaminase: wecE (AK34_2927).
- UDP-N-acetyl-alpha-D-glucosamine <=> UDP-N-acetyl-D-mannosamine (R00420, EC 5.1.3.14). Catalysed by UDP-N-acetylglucosamine 2-epimerase (non-hydrolysing): AK34_5464.
- UDP-glucose <=> UDP-alpha-D-galactose (R00291, EC 5.1.3.2). Catalysed by UDP-glucose 4-epimerase: galE (AK34_2279).
- alpha-D-Glucose 6-phosphate <=> D-Fructose 6-phosphate (R13199, EC 5.3.1.9). Catalysed by glucose-6-phosphate isomerase: AK34_1207.
- N-Acetyl-D-glucosamine => N-Acetyl-alpha-D-glucosamine 1-phosphate. N-Acetyl-D-glucosamine + ATP <=> N-Acetyl-alpha-D-glucosamine 1-phosphate + ADP (R08968, EC 2.7.1.162, 2.7.1.-). Catalysed by N-acetylmuramate 1-kinase: AK34_377.
- D-Fructose => D-Fructose 6-phosphate. ATP + D-Fructose <=> ADP + D-Fructose 6-phosphate (R00760, EC 2.7.1.4). Catalysed by fructokinase: AK34_134, AK34_1630, AK34_492.

## Modules complete in this genome
- CMP-KDO biosynthesis, ribulose-5P => CMP-KDO (M00063)
- ADP-LDmanHep biosynthesis, sedoheptulose-7P => ADP-LDmanHep (M00064)
- UDP-Glc biosynthesis, Glc => UDP-Glc (M00549)
- dTDP-L-Rha biosynthesis, Glc-1P => dTDP-L-Rha (M00793)
- UDP-GlcNAc biosynthesis, prokaryotes, Fru-6P => UDP-GlcNAc (M00909)
- UDP-MurNAc biosynthesis, Fru-6P => UDP-MurNAc (M00995)
- UDP-MurNAc biosynthesis, anhMurNAc => UDP-MurNAc (M00996)
- GDP-Man biosynthesis, Fru-6P => GDP-Man (M01000)
- GDP-6-deoxy-Tal biosynthesis, GDP-Man => GDP-6-deoxy-Tal (M01019)
